1496.6008.PATRIC.KEGGprot.bhi (csbl/cdifficile_diet_interactions): Pentose and glucuronate interconversions
Organism: an organism or community that the file does not name
8 reactions and 16 genes.
The model file names no subsystems; reactions are grouped by the subsystem or pathway that their identifiers have in BiGG, VMH, KEGG or MetaCyc, so a group may be only a fragment of its pathway.
The model names genes by KEGG entries, such as cdf:CD630_22060. These are probably homologs, not this organism's own genes.

- 2,5-Dioxopentanoate + NADP + H2O ⇌ NADPH + 2-Oxoglutarate + 2 H+ in the cytosol. 2,5-dioxopentanoate:NADP+ 5-oxidoreductase (EC 1.2.1.26, 1.2.1.3), encoded by cdf:CD630_22060.
- 2-Dehydro-3-deoxy-D-xylonate ⇌ Glycolaldehyde + Pyruvate in the cytosol. 2-Dehydro-3-Deoxy-D-Pentonate Glycolaldehyde-Lyase (Pyruvate-Forming) (EC 4.1.2.28), encoded by lrs:PX52LOC_00995 or cdf:CD630_30000.
- UTP + Glucose-1-phosphate ⇌ PPi + UDP-glucose in the cytosol. GALU (EC 2.7.7.9), encoded by cdf:CD630_27150 or cdf:CD630_34880.
- D-Altronate → 2-keto-3-deoxygluconate + H2O in the cytosol. D-Altronate Hydro-Lyase (2-Dehydro-3-Deoxy-D-Gluconate-Forming) (EC 4.2.1.7), encoded by cdf:CD630_30030 or cdf:CD630_28720 or cdf:CD630_28710 or cdf:CD630_30020.
- alpha-D-Xylose ⇌ D-Lyxulose in the cytosol. D-xylose aldose-ketose-isomerase (EC 5.3.1.5), encoded by cdf:CD630_30640.
- D-Lyxulose + ATP ⇌ ADP + H+ + D-Xylulose5-phosphate in the cytosol. Xylulokinase (EC 2.7.1.17), encoded by cdf:CD630_30650.
- L-ribulose-5-phosphate ⇌ D-Xylulose5-phosphate in the cytosol. L-ribulose-5-phosphate 4-epimerase (EC 5.1.3.4), encoded by cdf:CD630_22780.
- Xylitol + NAD ⇌ NADH + H+ + D-Lyxulose in the cytosol. 2,3-cis-polyol(DPN) dehydrogenase (C3-5) (EC 1.1.1.9), encoded by cdf:CD630_22790 or cdf:CD630_23230 or cdf:CD630_04900 or cdf:CD630_23240.

Genes: cdf:CD630_22060, lrs:PX52LOC_00995, cdf:CD630_30000, cdf:CD630_27150, cdf:CD630_34880, cdf:CD630_30030, cdf:CD630_28720, cdf:CD630_28710, cdf:CD630_30020, cdf:CD630_30650, cdf:CD630_30640, cdf:CD630_22790, cdf:CD630_23230, cdf:CD630_04900, cdf:CD630_23240, cdf:CD630_22780